One subsystem of iMA1267 (SBGlab/SBG_GEMs), a genome-scale metabolic model of an organism or community that the file does not name: 4 reactions and 4 genes.
The model file names no subsystems; reactions are grouped by the subsystem or pathway that their identifiers have in BiGG, VMH, KEGG or MetaCyc, so a group may be only a fragment of its pathway.

1. selenate adenylyltransferase, EC 2.7.7.4
   ATP + H + Selenate -> Adenylylselenate + Diphosphate  (cytosol)
   Genes: ORM49294.1 [ORM49294_._1] and ORM49293.1 [ORM49293_._1]

2. adenylyl selenate kinase, EC 2.7.1.25
   Adenylylselenate + ATP -> 3 Phosphoadenylylselenate + ADP + H  (cytosol)
   Genes: ORM49294.1 [ORM49294_._1] and ORM49293.1 [ORM49293_._1]

3. selenomethionine adenosyltransferase, EC 2.5.1.6
   ATP + H2O + Selenomethionine -> Phosphate + Diphosphate + Se Adenosylselenomethionine  (cytosol)
   Genes: ORM47701.1 [ORM47701_._1]

4. Selenophosphate synthase, EC 2.7.9.3
   ATP + H2O + Selenide -> AMP + Phosphate + Selenophosphate  (cytosol)
   Genes: ORM49686.1 [ORM49686_._1]

Subsystem: Selenoamino acid metabolism